One subsystem of S41_minglc_871_04-11-2021 (andreas-wagner-uzh/community-assembly-2022), a genome-scale metabolic model of an organism or community that the file does not name: 4 reactions.
The model file names no subsystems; reactions are grouped by the subsystem or pathway that their identifiers have in BiGG, VMH, KEGG or MetaCyc, so a group may be only a fragment of its pathway.

1. Anthranilate,NADH:oxygen oxidoreductase (1,2-hydroxylating,
   NADH + O2 + H+ + anth → NAD + CO2 + NH3 + Catechol  (cytosol)

2. vanillin:NAD oxidoreductase
   NADH + H+ + Vanillate → H2O + NAD + Vanillin  (cytosol)

3. mandelate racemase
   (R)-Mandelate → (S)-Mandelate  (cytosol)

4. rxn03592
   O2 + 2 H+ + 4abz → NH3 + Protocatechuate  (cytosol)

Subsystem: Aminobenzoate degradation